SRR9222002.asm1 (Gibbons-Lab/2021_microbiome_course_data): Nucleotides and nucleic acids
Organism: an organism or community that the file does not name
8 reactions and 4 genes.
The model file names no subsystems; reactions are grouped by the subsystem or pathway that their identifiers have in BiGG, VMH, KEGG or MetaCyc, so a group may be only a fragment of its pathway.

- 3 AMP + H2O ⇌ Adenosine + Phosphate in the cytosol. 3  nucleotidase  3  AMP (EC 3.1.3.6), encoded by k141_26_1. Rhea 27898, 27899; KEGG R01562; MetaNetX MNXR94935.
- 3 UMP + H2O ⇌ Phosphate + Uridine in the cytosol. 3  nucleotidase  3  UMP (EC 3.1.3.6), encoded by k141_26_1. Rhea 27890, 27891; KEGG R01877; MetaNetX MNXR94932.
- 3 CMP + H2O ⇌ Cytidine + Phosphate in the cytosol. 3  nucleotidase  3  cMP (EC 3.1.3.6), encoded by k141_26_1. Rhea 27894, 27895; KEGG R02370; MetaNetX MNXR94934.
- Guanosine 3 phosphate + H2O ⇌ Guanosine + Phosphate in the cytosol. 3  nucleotidase  guanosine 3  phosphate (EC 3.1.3.6), encoded by k141_26_1. Rhea 27862, 27863; KEGG R02148; MetaNetX MNXR94936.
- ATP + Deoxycytidine → ADP + DCMP + H+ in the cytosol. Deoxycytidine kinase (EC 2.7.1.145, 2.7.1.213, 2.7.1.74), encoded by k141_20_116. Rhea 46040, 46041; KEGG R01666; MetaNetX MNXR95433.
- ATP + N2-Formyl-N1-(5-phospho-D-ribosyl)glycinamide + L-Glutamine + H2O → ADP + 2-(Formamido)-N1-(5-phospho-D-ribosyl)acetamidine + L-Glutamate + 2 H+ + Phosphate in the cytosol. Phosphoribosylformylglycinamidine synthase (EC 6.3.5.3), encoded by k141_46_46. Rhea 17129, 17130; MetaNetX MNXR138721.
- ATP + 2-(Formamido)-N1-(5-phospho-D-ribosyl)acetamidine → ADP + 5-amino-1-(5-phospho-D-ribosyl)imidazole + H+ + Phosphate in the cytosol. Phosphoribosylaminoimidazole synthetase (EC 6.3.3.1), encoded by k141_8_35. Rhea 23032, 23033; MetaNetX MNXR138720.
- 2 H2O + O2 + Urate → Allantoin + CO2 + Hydrogen peroxide in the cytosol. Uricase (EC 1.7.3.3), no gene assigned. Rhea 30651, 30652; MetaNetX MNXR105159.